One subsystem of EMBL GEMs Helicobacter trogontum ATCC 700114, a genome-scale metabolic model of Helicobacter trogontum ATCC 700114: 3 reactions and 5 genes.
The model file names no subsystems; reactions are grouped by the subsystem or pathway that their identifiers have in BiGG, VMH, KEGG or MetaCyc, so a group may be only a fragment of its pathway.

- ATP + Bicarbonate + Pyruvate -> ADP + H+ + Oxaloacetate + Phosphate in the cytosol. Pyruvate carboxylase (EC 6.4.1.1), encoded by WP_034345051.1.
- Fumarate + Menaquinol 6 -> Succinate + Menaquinone 6 in the cytosol. FRD5 (EC 1.3.99.1), encoded by WP_034345967.1 and WP_034345970.1 and WP_034345972.1.
- L-Malate + Menaquinone 6 -> Oxaloacetate + Menaquinol 6 in the cytosol. MDH4 (EC 1.1.99.16), encoded by WP_034347478.1.

Subsystem: TCA cycle